Nitrogen metabolism in Oscillibacter sp. CAG:155 (metagenomic species pangenome msp_0391)
Subsystem of Gut microbiome atlas model msp_0391, a genome-scale metabolic model of Oscillibacter sp. CAG:155 (metagenomic species pangenome msp_0391). It holds 5 reactions.
The model file names no subsystems; reactions are grouped by the subsystem or pathway that their identifiers have in BiGG, VMH, KEGG or MetaCyc, so a group may be only a fragment of its pathway.

1. Carbonic acid hydro-lyase (rxn00102), EC 4.2.1.1
   H+ + H2CO3 <-> H2O + CO2  (cytosol)

2. Ammonia:(acceptor) oxidoreductase (rxn00109), EC 1.7.1.10, 1.7.99.1
   NADH + 2 H+ + Hydroxylamine -> H2O + NAD + NH3  (cytosol)

3. Nitrile aminohydrolase (rxn00388), EC 3.5.5.1, 3.5.5.2, 3.5.5.5, 3.5.5.7
   2 H2O + R-CN <-> NH3 + Carboxylic acid  (cytosol)

4. ATP:carbamate phosphotransferase (rxn01016), EC 2.7.2.2
   ADP + Carbamoylphosphate -> ATP + H+ + Carbamate  (cytosol)

5. ethylnitronate:oxygen 2-oxidoreductase (nitrite-forming) (rxn14250), EC 1.13.12.16
   O2 + FMNH2 + Ethylnitronate -> H2O + FMN + Acetaldehyde + Nitrite  (cytosol)